Omega-3 fatty acid metabolism in Homo sapiens (part 2 of 2)
Subsystem of ecModel_batch (SysBioChalmers/EnzymeConstrained_humanModels), a genome-scale metabolic model of Homo sapiens. It holds 264 reactions and 52 genes.

reaction | equation | compartment | EC | gene rule | PMID
arm_HMR_2540: (arm) | (11Z,14Z,17Z)-eicosatrienoyl-CoA + H+ + malonyl-CoA → pmet_HMR_2540 | cytosol | - | ELOVL5 or ELOVL1 or ELOVL4 or ELOVL3 or ELOVL7 or ELOVL6 or ELOVL2 | -
HMR_2540No1: (No1) | 0.00010288 prot_Q9NYP7 [extracellular] + pmet_HMR_2540 [cytosol] → 3-oxo-docosa-13,16,19-all-cis-trienoyl-CoA [cytosol] + CO2 [cytosol] + CoA [cytosol] | several | - | ELOVL5 | -
HMR_2541No1: (No1) | 3-oxo-docosa-13,16,19-all-cis-trienoyl-CoA [cytosol] + H+ [cytosol] + NADPH [cytosol] + 4.7893e-05 prot_Q53GQ0 [extracellular] → 3(S)-hydroxy-docosa-13,16,19-all-cis-trienoyl-CoA [cytosol] + NADP+ [cytosol] | several | - | HSD17B12 | -
arm_HMR_2542: (arm) | 3(S)-hydroxy-docosa-13,16,19-all-cis-trienoyl-CoA → pmet_HMR_2542 | cytosol | - | HACD3 or HIGD2A or HACD1 or HACD4 or HACD2 | -
HMR_2542No1: (No1) | 6.6138e-11 prot_Q9P035 [extracellular] + pmet_HMR_2542 [cytosol] → H2O [cytosol] + trans,cis,cis,cis-2,13,16,19-docosatetraenoyl-CoA [cytosol] | several | - | HACD3 | -
arm_HMR_2543: (arm) | H+ + NADPH + trans,cis,cis,cis-2,13,16,19-docosatetraenoyl-CoA → pmet_HMR_2543 | cytosol | - | TECR or TECRL | -
HMR_2543No1: (No1) | 0.0016244 prot_Q9NZ01 [extracellular] + pmet_HMR_2543 [cytosol] → 13,16,19-docosatrienoyl-CoA [cytosol] + NADP+ [cytosol] | several | - | TECR | -
HMR_2543No2: (No2) | 0.0016244 prot_Q5HYJ1 [extracellular] + pmet_HMR_2543 [cytosol] → 13,16,19-docosatrienoyl-CoA [cytosol] + NADP+ [cytosol] | several | - | TECRL | -
HMR_2542No2: (No2) | 6.6138e-11 prot_Q9BW72 [extracellular] + pmet_HMR_2542 [cytosol] → H2O [cytosol] + trans,cis,cis,cis-2,13,16,19-docosatetraenoyl-CoA [cytosol] | several | - | HIGD2A | -
HMR_2542No3: (No3) | 6.6138e-11 prot_B0YJ81 [extracellular] + pmet_HMR_2542 [cytosol] → H2O [cytosol] + trans,cis,cis,cis-2,13,16,19-docosatetraenoyl-CoA [cytosol] | several | - | HACD1 | -
HMR_2542No4: (No4) | 6.6138e-11 prot_Q5VWC8 [extracellular] + pmet_HMR_2542 [cytosol] → H2O [cytosol] + trans,cis,cis,cis-2,13,16,19-docosatetraenoyl-CoA [cytosol] | several | - | HACD4 | -
HMR_2542No5: (No5) | 6.6138e-11 prot_Q6Y1H2 [extracellular] + pmet_HMR_2542 [cytosol] → H2O [cytosol] + trans,cis,cis,cis-2,13,16,19-docosatetraenoyl-CoA [cytosol] | several | - | HACD2 | -
HMR_2540No2: (No2) | 0.00010288 prot_Q9BW60 [extracellular] + pmet_HMR_2540 [cytosol] → 3-oxo-docosa-13,16,19-all-cis-trienoyl-CoA [cytosol] + CO2 [cytosol] + CoA [cytosol] | several | - | ELOVL1 | -
HMR_2540No3: (No3) | 0.00010288 prot_Q9GZR5 [extracellular] + pmet_HMR_2540 [cytosol] → 3-oxo-docosa-13,16,19-all-cis-trienoyl-CoA [cytosol] + CO2 [cytosol] + CoA [cytosol] | several | - | ELOVL4 | -
HMR_2540No4: (No4) | 0.00010288 prot_Q9HB03 [extracellular] + pmet_HMR_2540 [cytosol] → 3-oxo-docosa-13,16,19-all-cis-trienoyl-CoA [cytosol] + CO2 [cytosol] + CoA [cytosol] | several | - | ELOVL3 | -
HMR_2540No5: (No5) | 0.00010288 prot_A1L3X0 [extracellular] + pmet_HMR_2540 [cytosol] → 3-oxo-docosa-13,16,19-all-cis-trienoyl-CoA [cytosol] + CO2 [cytosol] + CoA [cytosol] | several | - | ELOVL7 | -
HMR_2540No6: (No6) | 0.00010288 prot_Q9H5J4 [extracellular] + pmet_HMR_2540 [cytosol] → 3-oxo-docosa-13,16,19-all-cis-trienoyl-CoA [cytosol] + CO2 [cytosol] + CoA [cytosol] | several | - | ELOVL6 | -
HMR_2540No7: (No7) | 0.00010288 prot_Q9NXB9 [extracellular] + pmet_HMR_2540 [cytosol] → 3-oxo-docosa-13,16,19-all-cis-trienoyl-CoA [cytosol] + CO2 [cytosol] + CoA [cytosol] | several | - | ELOVL2 | -
HMR_2537No2: (No2) | 0.0016244 prot_Q5HYJ1 [extracellular] + pmet_HMR_2537 [cytosol] → (11Z,14Z,17Z)-eicosatrienoyl-CoA [cytosol] + NADP+ [cytosol] | several | - | TECRL | -
HMR_2535No2: (No2) | 6.6138e-11 prot_Q9BW72 [extracellular] + pmet_HMR_2535 [cytosol] → H2O [cytosol] + trans,cis,cis,cis-2,11,14,17-eicosatetraenoyl-CoA [cytosol] | several | - | HIGD2A | -
HMR_2535No3: (No3) | 6.6138e-11 prot_B0YJ81 [extracellular] + pmet_HMR_2535 [cytosol] → H2O [cytosol] + trans,cis,cis,cis-2,11,14,17-eicosatetraenoyl-CoA [cytosol] | several | - | HACD1 | -
HMR_2535No4: (No4) | 6.6138e-11 prot_Q5VWC8 [extracellular] + pmet_HMR_2535 [cytosol] → H2O [cytosol] + trans,cis,cis,cis-2,11,14,17-eicosatetraenoyl-CoA [cytosol] | several | - | HACD4 | -
HMR_2535No5: (No5) | 6.6138e-11 prot_Q6Y1H2 [extracellular] + pmet_HMR_2535 [cytosol] → H2O [cytosol] + trans,cis,cis,cis-2,11,14,17-eicosatetraenoyl-CoA [cytosol] | several | - | HACD2 | -
HMR_2530No2: (No2) | 0.00010288 prot_Q9BW60 [extracellular] + pmet_HMR_2530 [cytosol] → 3-oxoeicosa-cis,cis,cis-11,14,17-trienoyl-CoA [cytosol] + CO2 [cytosol] + CoA [cytosol] | several | - | ELOVL1 | -
HMR_2530No3: (No3) | 0.00010288 prot_Q9GZR5 [extracellular] + pmet_HMR_2530 [cytosol] → 3-oxoeicosa-cis,cis,cis-11,14,17-trienoyl-CoA [cytosol] + CO2 [cytosol] + CoA [cytosol] | several | - | ELOVL4 | -
HMR_2530No4: (No4) | 0.00010288 prot_Q9HB03 [extracellular] + pmet_HMR_2530 [cytosol] → 3-oxoeicosa-cis,cis,cis-11,14,17-trienoyl-CoA [cytosol] + CO2 [cytosol] + CoA [cytosol] | several | - | ELOVL3 | -
HMR_2530No5: (No5) | 0.00010288 prot_A1L3X0 [extracellular] + pmet_HMR_2530 [cytosol] → 3-oxoeicosa-cis,cis,cis-11,14,17-trienoyl-CoA [cytosol] + CO2 [cytosol] + CoA [cytosol] | several | - | ELOVL7 | -
HMR_2530No6: (No6) | 0.00010288 prot_Q9H5J4 [extracellular] + pmet_HMR_2530 [cytosol] → 3-oxoeicosa-cis,cis,cis-11,14,17-trienoyl-CoA [cytosol] + CO2 [cytosol] + CoA [cytosol] | several | - | ELOVL6 | -
HMR_2530No7: (No7) | 0.00010288 prot_Q9NXB9 [extracellular] + pmet_HMR_2530 [cytosol] → 3-oxoeicosa-cis,cis,cis-11,14,17-trienoyl-CoA [cytosol] + CO2 [cytosol] + CoA [cytosol] | several | - | ELOVL2 | -
HMR_2544No1: (No1) | EPA [cytosol] + O2 [cytosol] + 0.034722 prot_P09917 [extracellular] → 5(S)-HpEPE [cytosol] | several | - | ALOX5 | -
HMR_2549 | 5(S)-HpEPE → H2O + leukotriene A5 | cytosol | - | - | -
HMR_2549_REV: (reversible) | H2O + leukotriene A5 → 5(S)-HpEPE | cytosol | - | - | -
HMR_2545_REV: (reversible) | 5(S)-HpEPE + 2 H+ → 5(S)-HEPE + H2O | cytosol | - | - | -
HMR_2545 | 5(S)-HEPE + H2O → 5(S)-HpEPE + 2 H+ | cytosol | - | - | -
arm_HMR_2546: (arm) | 5(S)-HEPE + NADP+ → pmet_HMR_2546 | cytosol | - | DHRS4 or CBR1 or CBR3 | -
HMR_2546No1: (No1) | pmet_HMR_2546 [cytosol] + 1.1431e-06 prot_Q9BTZ2 [extracellular] → 5-oxo-EPE [cytosol] + H+ [cytosol] + NADPH [cytosol] | several | - | DHRS4 | -
arm_HMR_2546_REV: (reversible) (arm) | 5-oxo-EPE + H+ + NADPH → pmet_HMR_2546_REV | cytosol | - | DHRS4 or CBR1 or CBR3 | -
HMR_2546_REVNo1: (reversible) (No1) | 1.5518e-06 prot_Q9BTZ2 [extracellular] + pmet_HMR_2546_REV [cytosol] → 5(S)-HEPE [cytosol] + NADP+ [cytosol] | several | - | DHRS4 | -
HMR_2546_REVNo2: (reversible) (No2) | 1.5518e-06 prot_P16152 [extracellular] + pmet_HMR_2546_REV [cytosol] → 5(S)-HEPE [cytosol] + NADP+ [cytosol] | several | - | CBR1 | -
HMR_2546_REVNo3: (reversible) (No3) | 1.5518e-06 prot_O75828 [extracellular] + pmet_HMR_2546_REV [cytosol] → 5(S)-HEPE [cytosol] + NADP+ [cytosol] | several | - | CBR3 | -
HMR_2546No2: (No2) | pmet_HMR_2546 [cytosol] + 1.1431e-06 prot_P16152 [extracellular] → 5-oxo-EPE [cytosol] + H+ [cytosol] + NADPH [cytosol] | several | - | CBR1 | -
HMR_2546No3: (No3) | pmet_HMR_2546 [cytosol] + 1.1431e-06 prot_O75828 [extracellular] → 5-oxo-EPE [cytosol] + H+ [cytosol] + NADPH [cytosol] | several | - | CBR3 | -
HMR_2551No1: (No1) | H2O [cytosol] + leukotriene A5 [cytosol] + 0.00013355 prot_P09960 [extracellular] → leukotriene B5 [cytosol] | several | - | LTA4H | -
HMR_2551_REVNo1: (reversible) (No1) | leukotriene B5 [cytosol] + 0.00013355 prot_P09960 [extracellular] → H2O [cytosol] + leukotriene A5 [cytosol] | several | - | LTA4H | -
HMR_2552No1: (No1) | GSH [cytosol] + leukotriene A5 [cytosol] + 1.0684e-05 prot_Q16873 [extracellular] → leukotriene C5 [cytosol] | several | - | LTC4S | -
arm_HMR_2556: (arm) | H2O + leukotriene C5 → pmet_HMR_2556 | cytosol | - | GGT5 or GGT1 or GGTLC2 or GGT7 or ENSG00000133475 or GGT6 | -
HMR_2556No1: (No1) | pmet_HMR_2556 [cytosol] + 2.4155e-07 prot_P36269 [extracellular] → glutamate [cytosol] + leukotriene D5 [cytosol] | several | - | GGT5 | -
arm_HMR_2556_REV: (reversible) (arm) | glutamate + leukotriene D5 → pmet_HMR_2556_REV | cytosol | - | GGT5 or GGT1 or GGTLC2 or GGT7 or ENSG00000133475 or GGT6 | -
HMR_2556_REVNo1: (reversible) (No1) | 2.4155e-07 prot_P36269 [extracellular] + pmet_HMR_2556_REV [cytosol] → H2O [cytosol] + leukotriene C5 [cytosol] | several | - | GGT5 | -
HMR_2552_REVNo1: (reversible) (No1) | leukotriene C5 [cytosol] + 1.0684e-05 prot_Q16873 [extracellular] → GSH [cytosol] + leukotriene A5 [cytosol] | several | - | LTC4S | -
HMR_2556_REVNo2: (reversible) (No2) | 2.4155e-07 prot_P19440 [extracellular] + pmet_HMR_2556_REV [cytosol] → H2O [cytosol] + leukotriene C5 [cytosol] | several | - | GGT1 | -
HMR_2556_REVNo3: (reversible) (No3) | 2.4155e-07 prot_Q14390 [extracellular] + pmet_HMR_2556_REV [cytosol] → H2O [cytosol] + leukotriene C5 [cytosol] | several | - | GGTLC2 | -
HMR_2556_REVNo4: (reversible) (No4) | 2.4155e-07 prot_Q9UJ14 [extracellular] + pmet_HMR_2556_REV [cytosol] → H2O [cytosol] + leukotriene C5 [cytosol] | several | - | GGT7 | -
HMR_2556_REVNo5: (reversible) (No5) | 2.4155e-07 prot_P36268 [extracellular] + pmet_HMR_2556_REV [cytosol] → H2O [cytosol] + leukotriene C5 [cytosol] | several | - | ENSG00000133475 | -
HMR_2556_REVNo6: (reversible) (No6) | 2.4155e-07 prot_Q6P531 [extracellular] + pmet_HMR_2556_REV [cytosol] → H2O [cytosol] + leukotriene C5 [cytosol] | several | - | GGT6 | -
HMR_2556No2: (No2) | pmet_HMR_2556 [cytosol] + 2.4155e-07 prot_P19440 [extracellular] → glutamate [cytosol] + leukotriene D5 [cytosol] | several | - | GGT1 | -
HMR_2556No3: (No3) | pmet_HMR_2556 [cytosol] + 2.4155e-07 prot_Q14390 [extracellular] → glutamate [cytosol] + leukotriene D5 [cytosol] | several | - | GGTLC2 | -
HMR_2556No4: (No4) | pmet_HMR_2556 [cytosol] + 2.4155e-07 prot_Q9UJ14 [extracellular] → glutamate [cytosol] + leukotriene D5 [cytosol] | several | - | GGT7 | -
HMR_2556No5: (No5) | pmet_HMR_2556 [cytosol] + 2.4155e-07 prot_P36268 [extracellular] → glutamate [cytosol] + leukotriene D5 [cytosol] | several | - | ENSG00000133475 | -
HMR_2556No6: (No6) | pmet_HMR_2556 [cytosol] + 2.4155e-07 prot_Q6P531 [extracellular] → glutamate [cytosol] + leukotriene D5 [cytosol] | several | - | GGT6 | -
arm_HMR_2555: (arm) | H+ + leukotriene B5 + NADPH + O2 → pmet_HMR_2555 | endoplasmic reticulum | - | CYP4F11 or CYP4F22 or CYP4F2 or CYP4F8 or CYP4F3 | -
HMR_2555No1: (No1) | 0.0006065 prot_Q9HBI6 [extracellular] + pmet_HMR_2555 [endoplasmic reticulum] → 20-hydroxy-LTB5 [endoplasmic reticulum] + H2O [endoplasmic reticulum] + NADP+ [endoplasmic reticulum] | several | - | CYP4F11 | -
HMR_2555No2: (No2) | pmet_HMR_2555 [endoplasmic reticulum] + 0.00010808 prot_Q6NT55 [extracellular] → 20-hydroxy-LTB5 [endoplasmic reticulum] + H2O [endoplasmic reticulum] + NADP+ [endoplasmic reticulum] | several | - | CYP4F22 | -
HMR_2555No3: (No3) | pmet_HMR_2555 [endoplasmic reticulum] + 0.0006065 prot_P78329 [extracellular] → 20-hydroxy-LTB5 [endoplasmic reticulum] + H2O [endoplasmic reticulum] + NADP+ [endoplasmic reticulum] | several | - | CYP4F2 | -
HMR_2555No4: (No4) | 2.1786e-05 prot_P98187 [extracellular] + pmet_HMR_2555 [endoplasmic reticulum] → 20-hydroxy-LTB5 [endoplasmic reticulum] + H2O [endoplasmic reticulum] + NADP+ [endoplasmic reticulum] | several | - | CYP4F8 | -
HMR_2555No5: (No5) | pmet_HMR_2555 [endoplasmic reticulum] + 9.1075e-06 prot_Q08477 [extracellular] → 20-hydroxy-LTB5 [endoplasmic reticulum] + H2O [endoplasmic reticulum] + NADP+ [endoplasmic reticulum] | several | - | CYP4F3 | -
arm_HMR_2557: (arm) | EPA + O2 → pmet_HMR_2557 | cytosol | - | PTGS2 or PTGS1 | -
HMR_2557No1: (No1) | pmet_HMR_2557 [cytosol] + 5.2659e-08 prot_P35354 [extracellular] → 15(R)-HpEPE [cytosol] | several | - | PTGS2 | -
HMR_2560_REV: (reversible) | 15(R)-HpEPE + 2 H+ → 15(R)-HEPE + H2O | cytosol | - | - | -
HMR_2560: HMR 2560 | 15(R)-HEPE + H2O → 15(R)-HpEPE + 2 H+ | cytosol | - | - | -
HMR_2561No1: (No1) | 15(R)-HEPE [cytosol] + O2 [cytosol] + 0.034722 prot_P09917 [extracellular] → 5(S),6(S)-epoxy-15(R)-HEPE [cytosol] + H2O [cytosol] | several | - | ALOX5 | -
arm_HMR_2562: (arm) | 5(S),6(S)-epoxy-15(R)-HEPE + H2O → pmet_HMR_2562 | cytosol | - | EPHX2 or EPHX1 | -
HMR_2562No1: (No1) | 5.5556e-05 prot_P34913 [extracellular] + pmet_HMR_2562 [cytosol] → 15-epi-lipoxin B5 [cytosol] | several | - | EPHX2 | -
HMR_2562No2: (No2) | 0.00020745 prot_P07099 [extracellular] + pmet_HMR_2562 [cytosol] → 15-epi-lipoxin B5 [cytosol] | several | - | EPHX1 | -
arm_HMR_2563: (arm) | 5(S),6(S)-epoxy-15(R)-HEPE + H2O → pmet_HMR_2563 | cytosol | - | EPHX2 or EPHX1 | -
HMR_2563No1: (No1) | 5.5556e-05 prot_P34913 [extracellular] + pmet_HMR_2563 [cytosol] → 15-epi-lipoxin A5 [cytosol] | several | - | EPHX2 | -
HMR_2563No2: (No2) | 0.00020745 prot_P07099 [extracellular] + pmet_HMR_2563 [cytosol] → 15-epi-lipoxin A5 [cytosol] | several | - | EPHX1 | -
HMR_2557No2: (No2) | pmet_HMR_2557 [cytosol] + 5.2659e-08 prot_P23219 [extracellular] → 15(R)-HpEPE [cytosol] | several | - | PTGS1 | -
HMR_2565No1: (No1) | EPA [nucleus] + O2 [nucleus] + 0.034722 prot_P09917 [extracellular] → 5(S)-HpEPE [nucleus] | several | - | ALOX5 | -
arm_HMR_2566: (arm) | EPA + O2 → pmet_HMR_2566 | nucleus | - | PTGS2 or PTGS1 | -
HMR_2566No1: (No1) | 5.2659e-08 prot_P35354 [extracellular] + pmet_HMR_2566 [nucleus] → 15(R)-HpEPE [nucleus] | several | - | PTGS2 | -
HMR_2567_REV: (reversible) | 15(R)-HpEPE + 2 H+ → 15(R)-HEPE + H2O | nucleus | - | - | -
HMR_2567 | 15(R)-HEPE + H2O → 15(R)-HpEPE + 2 H+ | nucleus | - | - | -
HMR_2568No1: (No1) | 15(R)-HEPE [nucleus] + O2 [nucleus] + 0.034722 prot_P09917 [extracellular] → 5(S),6(S)-epoxy-15(R)-HEPE [nucleus] + H2O [nucleus] | several | - | ALOX5 | -
HMR_2566No2: (No2) | 5.2659e-08 prot_P23219 [extracellular] + pmet_HMR_2566 [nucleus] → 15(R)-HpEPE [nucleus] | several | - | PTGS1 | -
arm_HMR_2570: (arm) | EPA + O2 → pmet_HMR_2570 | endoplasmic reticulum | - | PTGS2 or PTGS1 | -
HMR_2570No1: (No1) | 5.2659e-08 prot_P35354 [extracellular] + pmet_HMR_2570 [endoplasmic reticulum] → 15(R)-HpEPE [endoplasmic reticulum] | several | - | PTGS2 | -
HMR_2571_REV: (reversible) | 15(R)-HpEPE + 2 H+ → 15(R)-HEPE + H2O | endoplasmic reticulum | - | - | -
HMR_2571: HMR 2571 | 15(R)-HEPE + H2O → 15(R)-HpEPE + 2 H+ | endoplasmic reticulum | - | - | -
HMR_2572No1: (No1) | 15(R)-HEPE [endoplasmic reticulum] + O2 [endoplasmic reticulum] + 0.034722 prot_P09917 [extracellular] → 5(S),6(S)-epoxy-15(R)-HEPE [endoplasmic reticulum] + H2O [endoplasmic reticulum] | several | - | ALOX5 | -
arm_HMR_2573: (arm) | 5(S),6(S)-epoxy-15(R)-HEPE + H2O → pmet_HMR_2573 | endoplasmic reticulum | - | EPHX2 or EPHX1 | -
HMR_2573No1: (No1) | 5.5556e-05 prot_P34913 [extracellular] + pmet_HMR_2573 [endoplasmic reticulum] → 15-epi-lipoxin A5 [endoplasmic reticulum] | several | - | EPHX2 | -
HMR_2573No2: (No2) | 0.00020745 prot_P07099 [extracellular] + pmet_HMR_2573 [endoplasmic reticulum] → 15-epi-lipoxin A5 [endoplasmic reticulum] | several | - | EPHX1 | -
arm_HMR_2574: (arm) | 5(S),6(S)-epoxy-15(R)-HEPE + H2O → pmet_HMR_2574 | endoplasmic reticulum | - | EPHX2 or EPHX1 | -
HMR_2574No1: (No1) | 5.5556e-05 prot_P34913 [extracellular] + pmet_HMR_2574 [endoplasmic reticulum] → 15-epi-lipoxin B5 [endoplasmic reticulum] | several | - | EPHX2 | -
HMR_2574No2: (No2) | 0.00020745 prot_P07099 [extracellular] + pmet_HMR_2574 [endoplasmic reticulum] → 15-epi-lipoxin B5 [endoplasmic reticulum] | several | - | EPHX1 | -
HMR_2570No2: (No2) | 5.2659e-08 prot_P23219 [extracellular] + pmet_HMR_2570 [endoplasmic reticulum] → 15(R)-HpEPE [endoplasmic reticulum] | several | - | PTGS1 | -
arm_HMR_2576: (arm) | EPA + O2 → pmet_HMR_2576 | peroxisome | - | PTGS2 or PTGS1 | -
HMR_2576No1: (No1) | 5.2659e-08 prot_P35354 [extracellular] + pmet_HMR_2576 [peroxisome] → 15(R)-HpEPE [peroxisome] | several | - | PTGS2 | -
HMR_2577_REV: (reversible) | 15(R)-HpEPE + 2 H+ → 15(R)-HEPE + H2O | peroxisome | - | - | -
HMR_2577 | 15(R)-HEPE + H2O → 15(R)-HpEPE + 2 H+ | peroxisome | - | - | -
HMR_2578No1: (No1) | 15(R)-HEPE [peroxisome] + O2 [peroxisome] + 0.034722 prot_P09917 [extracellular] → 5(S),6(S)-epoxy-15(R)-HEPE [peroxisome] + H2O [peroxisome] | several | - | ALOX5 | -
arm_HMR_2579: (arm) | 5(S),6(S)-epoxy-15(R)-HEPE + H2O → pmet_HMR_2579 | peroxisome | - | EPHX2 or EPHX1 | -
HMR_2579No1: (No1) | 5.5556e-05 prot_P34913 [extracellular] + pmet_HMR_2579 [peroxisome] → 15-epi-lipoxin A5 [peroxisome] | several | - | EPHX2 | -
HMR_2579No2: (No2) | 0.00020745 prot_P07099 [extracellular] + pmet_HMR_2579 [peroxisome] → 15-epi-lipoxin A5 [peroxisome] | several | - | EPHX1 | -
arm_HMR_2580: (arm) | 5(S),6(S)-epoxy-15(R)-HEPE + H2O → pmet_HMR_2580 | peroxisome | - | EPHX2 or EPHX1 | -
HMR_2580No1: (No1) | 5.5556e-05 prot_P34913 [extracellular] + pmet_HMR_2580 [peroxisome] → 15-epi-lipoxin B5 [peroxisome] | several | - | EPHX2 | -
HMR_2580No2: (No2) | 0.00020745 prot_P07099 [extracellular] + pmet_HMR_2580 [peroxisome] → 15-epi-lipoxin B5 [peroxisome] | several | - | EPHX1 | -
HMR_2576No2: (No2) | 5.2659e-08 prot_P23219 [extracellular] + pmet_HMR_2576 [peroxisome] → 15(R)-HpEPE [peroxisome] | several | - | PTGS1 | -
arm_HMR_2581: (arm) | EPA + H+ + NADPH + O2 → pmet_HMR_2581 | cytosol | - | PTGS2 or PTGS1 or TBCB | -
HMR_2581No1: (No1) | 5.2659e-08 prot_P35354 [extracellular] + pmet_HMR_2581 [cytosol] → H2O [cytosol] + NADP+ [cytosol] + PGH3 [cytosol] | several | - | PTGS2 | -
arm_HMR_2583: (arm) | PGH3 → pmet_HMR_2583 | cytosol | - | PTGES3 or PTGES2 or PTGES | -
HMR_2583No1: (No1) | pmet_HMR_2583 [cytosol] + 3.7037e-06 prot_Q15185 [extracellular] → prostaglandin E3 [cytosol] | several | - | PTGES3 | -
arm_HMR_2583_REV: (reversible) (arm) | prostaglandin E3 → pmet_HMR_2583_REV | cytosol | - | PTGES3 or PTGES2 or PTGES | -
HMR_2583_REVNo1: (reversible) (No1) | 3.7037e-06 prot_Q15185 [extracellular] + pmet_HMR_2583_REV [cytosol] → PGH3 [cytosol] | several | - | PTGES3 | -
HMR_2583_REVNo2: (reversible) (No2) | 3.7037e-06 prot_Q9H7Z7 [extracellular] + pmet_HMR_2583_REV [cytosol] → PGH3 [cytosol] | several | - | PTGES2 | -
HMR_2583_REVNo3: (reversible) (No3) | 3.7037e-06 prot_O14684 [extracellular] + pmet_HMR_2583_REV [cytosol] → PGH3 [cytosol] | several | - | PTGES | -
HMR_2583No2: (No2) | pmet_HMR_2583 [cytosol] + 3.7037e-06 prot_Q9H7Z7 [extracellular] → prostaglandin E3 [cytosol] | several | - | PTGES2 | -
HMR_2583No3: (No3) | pmet_HMR_2583 [cytosol] + 3.7037e-06 prot_O14684 [extracellular] → prostaglandin E3 [cytosol] | several | - | PTGES | -
HMR_2581No2: (No2) | 5.2659e-08 prot_P23219 [extracellular] + pmet_HMR_2581 [cytosol] → H2O [cytosol] + NADP+ [cytosol] + PGH3 [cytosol] | several | - | PTGS1 | -
HMR_2581No3: (No3) | pmet_HMR_2581 [cytosol] + 5.2659e-08 prot_Q99426 [extracellular] → H2O [cytosol] + NADP+ [cytosol] + PGH3 [cytosol] | several | - | TBCB | -
arm_HMR_2582: (arm) | EPA + H+ + NADPH + O2 → pmet_HMR_2582 | nucleus | - | PTGS2 or PTGS1 or TBCB | -
HMR_2582No1: (No1) | 5.2659e-08 prot_P35354 [extracellular] + pmet_HMR_2582 [nucleus] → H2O [nucleus] + NADP+ [nucleus] + PGH3 [nucleus] | several | - | PTGS2 | -
arm_HMR_2584: (arm) | PGH3 → pmet_HMR_2584 | nucleus | - | PTGES3 or PTGES2 or PTGES | -
HMR_2584No1: (No1) | 3.7037e-06 prot_Q15185 [extracellular] + pmet_HMR_2584 [nucleus] → prostaglandin E3 [nucleus] | several | - | PTGES3 | -
arm_HMR_2584_REV: (reversible) (arm) | prostaglandin E3 → pmet_HMR_2584_REV | nucleus | - | PTGES3 or PTGES2 or PTGES | -
HMR_2584_REVNo1: (reversible) (No1) | 3.7037e-06 prot_Q15185 [extracellular] + pmet_HMR_2584_REV [nucleus] → PGH3 [nucleus] | several | - | PTGES3 | -
HMR_2584_REVNo2: (reversible) (No2) | 3.7037e-06 prot_Q9H7Z7 [extracellular] + pmet_HMR_2584_REV [nucleus] → PGH3 [nucleus] | several | - | PTGES2 | -
HMR_2584_REVNo3: (reversible) (No3) | 3.7037e-06 prot_O14684 [extracellular] + pmet_HMR_2584_REV [nucleus] → PGH3 [nucleus] | several | - | PTGES | -
HMR_2584No2: (No2) | 3.7037e-06 prot_Q9H7Z7 [extracellular] + pmet_HMR_2584 [nucleus] → prostaglandin E3 [nucleus] | several | - | PTGES2 | -
HMR_2584No3: (No3) | 3.7037e-06 prot_O14684 [extracellular] + pmet_HMR_2584 [nucleus] → prostaglandin E3 [nucleus] | several | - | PTGES | -
HMR_2582No2: (No2) | 5.2659e-08 prot_P23219 [extracellular] + pmet_HMR_2582 [nucleus] → H2O [nucleus] + NADP+ [nucleus] + PGH3 [nucleus] | several | - | PTGS1 | -
HMR_2582No3: (No3) | 5.2659e-08 prot_Q99426 [extracellular] + pmet_HMR_2582 [nucleus] → H2O [nucleus] + NADP+ [nucleus] + PGH3 [nucleus] | several | - | TBCB | -
HMR_2586No1: (No1) | (18R)-HEPE [cytosol] + O2 [cytosol] + 0.034722 prot_P09917 [extracellular] → 5,6-epoxy,(18R)-HEPE [cytosol] + H2O [cytosol] | several | - | ALOX5 | -
HMR_2588_REVNo1: (reversible) (No1) | 5,6-epoxy,(18R)-HEPE [cytosol] + H2O [cytosol] + 0.034722 prot_P09917 [extracellular] → (18R)-hydroxy-(5Z,8Z,11Z,14Z,16E)-eicosapentaenoic acid [cytosol] + O2 [cytosol] | several | - | ALOX5 | -
HMR_2588No1: (No1) | (18R)-hydroxy-(5Z,8Z,11Z,14Z,16E)-eicosapentaenoic acid [cytosol] + O2 [cytosol] + 0.034722 prot_P09917 [extracellular] → 5,6-epoxy,(18R)-HEPE [cytosol] + H2O [cytosol] | several | - | ALOX5 | -
arm_HMR_2548: (arm) | 5(S)-HEPE + NADP+ → pmet_HMR_2548 | peroxisome | - | DHRS4 or CBR1 or CBR3 | -
HMR_2548No1: (No1) | 1.1431e-06 prot_Q9BTZ2 [extracellular] + pmet_HMR_2548 [peroxisome] → 5-oxo-EPE [peroxisome] + H+ [peroxisome] + NADPH [peroxisome] | several | - | DHRS4 | -
arm_HMR_2548_REV: (reversible) (arm) | 5-oxo-EPE + H+ + NADPH → pmet_HMR_2548_REV | peroxisome | - | DHRS4 or CBR1 or CBR3 | -
HMR_2548_REVNo1: (reversible) (No1) | 1.5518e-06 prot_Q9BTZ2 [extracellular] + pmet_HMR_2548_REV [peroxisome] → 5(S)-HEPE [peroxisome] + NADP+ [peroxisome] | several | - | DHRS4 | -
HMR_2548_REVNo2: (reversible) (No2) | 1.5518e-06 prot_P16152 [extracellular] + pmet_HMR_2548_REV [peroxisome] → 5(S)-HEPE [peroxisome] + NADP+ [peroxisome] | several | - | CBR1 | -
HMR_2548_REVNo3: (reversible) (No3) | 1.5518e-06 prot_O75828 [extracellular] + pmet_HMR_2548_REV [peroxisome] → 5(S)-HEPE [peroxisome] + NADP+ [peroxisome] | several | - | CBR3 | -
HMR_2548No2: (No2) | 1.1431e-06 prot_P16152 [extracellular] + pmet_HMR_2548 [peroxisome] → 5-oxo-EPE [peroxisome] + H+ [peroxisome] + NADPH [peroxisome] | several | - | CBR1 | -
HMR_2548No3: (No3) | 1.1431e-06 prot_O75828 [extracellular] + pmet_HMR_2548 [peroxisome] → 5-oxo-EPE [peroxisome] + H+ [peroxisome] + NADPH [peroxisome] | several | - | CBR3 | -